One subsystem of 1261062.4 (emmamglass/Gardnerella_Pangenome), a genome-scale metabolic model of Gardnerella pickettii JCP8017A: 3 reactions and 4 genes.
The model file names no subsystems; reactions are grouped by the subsystem or pathway that their identifiers have in BiGG, VMH, KEGG or MetaCyc, so a group may be only a fragment of its pathway.
The model names genes by KEGG entries, such as apv:Apar_0129. These are probably homologs, not this organism's own genes.

reaction | equation | compartment | EC | gene rule | PMID
Transketolase, Putative | D-fructose-6-phosphate + Glyceraldehyde3-phosphate <=> D-Erythrose4-phosphate + D-Xylulose5-phosphate | cytosol | 2.2.1.1 | apv:Apar_0129 or gva:HMPREF0424_0902 | -
Sedoheptulose 1,7-Bisphosphate D-Glyceraldehyde-3-Phosphate-Lyase | Glycerone-phosphate + D-Erythrose4-phosphate <=> Sedoheptulose 1,7-bisphosphate | cytosol | 4.1.2.-, 4.1.2.13 | gvg:HMPREF0421_20056 | -
D-fructose-6-phosphate D-erythrose-4-phosphate-lyase (adding phosphate, acetyl-phosphate-forming) | 6-O-phosphonato-beta-D-fructofuranose + Phosphate => Acetylphosphate + H2O + D-Erythrose4-phosphate | cytosol | 4.1.2.22 | gvg:HMPREF0421_20576 | -

Subsystem: Carbon fixation in photosynthetic organisms